AOryzifermentans (Anna-cell/mimeco): L-lysine degradation XI (mammalian)
Organism: an organism or community that the file does not name
4 reactions and 3 genes.

1. L-2-Aminoadipate-6-semialdehyde:NAD(P)+ 6-oxidoreductase, EC 1.2.1.31
   PPi + alpha-Aminoadipoyl-C6-AMP → ATP + L-2-Aminoadipate  (cytosol)
   Genes: WP_063353568.1

2. L-2-Aminoadipate:2-oxoglutarate aminotransferase, EC 2.6.1.39
   2-Oxoglutarate + L-2-Aminoadipate ⇌ L-Glutamate + 2-Oxoadipate  (cytosol)
   Genes: WP_089179365.1 or WP_089179366.1

3. L-2-Aminoadipate-6-semialdehyde:NAD+ 6-oxidoreductase, EC 1.2.1.31
   H2O + NAD + 2-Aminoadipate 6-semialdehyde ⇌ 2 H+ + NADH + L-2-Aminoadipate  (cytosol)
   Genes: WP_063353568.1

4. L-2-Aminoadipate-6-semialdehyde:NADP+ 6-oxidoreductase, EC 1.2.1.31
   H2O + NADP + 2-Aminoadipate 6-semialdehyde ⇌ 2 H+ + NADPH + L-2-Aminoadipate  (cytosol)
   Genes: WP_063353568.1

Genes: WP_089179365.1, WP_089179366.1, WP_063353568.1